OptFlux repository model iLB1027_lipid: Glycolysis / Gluconeogenesis
Organism: an organism that the file does not name
13 reactions and 23 genes.
The model file names no subsystems; reactions are grouped by the subsystem or pathway that their identifiers have in BiGG, VMH, KEGG or MetaCyc, so a group may be only a fragment of its pathway.

1. pyruvate kinase, cytoplasmic (PYK_c), EC 2.7.1.40
   ADP + H+ + Phosphoenolpyruvate → ATP + Pyruvate  (cytoplasm)
   Genes: ((G_311084 or G_300925) or G_303934) or G_301920

2. Triose-phosphate isomerase, chloroplast (TPI_h), EC 5.3.1.1
   D-Glyceraldehyde 3-phosphate ⇌ Dihydroxyacetone phosphate  (chloroplast)
   Genes: G_311364 or G_309466

3. Phosphoglycerate kinase, chloroplast (PGK_h), EC 2.7.2.3
   3-Phospho-D-glycerate + ATP ⇌ 3-Phospho-D-glyceroyl phosphate + ADP  (chloroplast)
   Genes: G_302488

4. phosphoglycerate kinase, mitochondria (PGK_m), EC 2.7.2.3
   3-Phospho-D-glycerate + ATP ⇌ ADP + 3-Phospho-D-glyceroyl phosphate  (mitochondrion)
   Genes: G_307051

5. phosphoglycerate kinase, cytoplasmic (PGK_c), EC 2.7.2.3
   ATP + 3-Phospho-D-glycerate ⇌ ADP + 3-Phospho-D-glyceroyl phosphate  (cytoplasm)
   Genes: G_306677

6. Glucose-6-phosphate isomerase (PGI_c), EC 5.3.1.9
   D-Glucose 6-phosphate ⇌ D-Fructose 6-phosphate  (cytoplasm)
   Genes: G_301207 or G_305326

7. 6-phosphofructokinase (PFK_c), EC 2.7.1.11
   ATP + D-Fructose 6-phosphate → ADP + H+ + D-Fructose 1,6-bisphosphate  (cytoplasm)
   Genes: ((G_309441 or G_302463) or G_307263) or G_307399

8. beta-D-Fructose 1,6-bisphosphate 1-phosphohydrolase, cytosolic (FBP_c), EC 3.1.3.11
   D-Fructose 1,6-bisphosphate + H2O → D-Fructose 6-phosphate + Phosphate  (cytoplasm)
   Genes: G_303043

9. fructose-bisphosphate aldolase_cytosolic (FBA_c), EC 4.1.2.13
   D-Fructose 1,6-bisphosphate ⇌ D-Glyceraldehyde 3-phosphate + Dihydroxyacetone phosphate  (cytoplasm)
   Genes: G_300847 or G_306523

10. triose-phosphate isomerase_cytosolic (TPI_c), EC 5.3.1.1
   D-Glyceraldehyde 3-phosphate ⇌ Dihydroxyacetone phosphate  (cytoplasm)
   Genes: G_308500

11. Phosphoenolpyruvate carboxykinase (PEPCK_m)
   ATP + Oxaloacetate → ADP + Phosphoenolpyruvate + CO2  (mitochondrion)
   Genes: G_307135

12. pyruvate kinase, mitochondrial (PYK_m), EC 2.7.1.40
   ADP + Phosphoenolpyruvate + H+ → ATP + Pyruvate  (mitochondrion)
   Genes: G_307209 or G_309122

13. enolase, mitochondria (ENO_m), EC 4.2.1.11
   H2O + Phosphoenolpyruvate ⇌ 2-Phospho-D-glycerate  (mitochondrion)
   Genes: G_304097

Genes: G_303043, G_311084, G_300925, G_303934, G_301920, G_307209, G_309122, G_311364, G_309466, G_308500, G_302488, G_307051, G_306677, G_304097, G_309441, G_302463, G_307263, G_307399, G_301207, G_305326, G_307135, G_300847, G_306523